A KEGG organism pathway
Organism: Sulfitobacter donghicola (Prokaryotes > Bacteria > Alphaproteobacteria > Sulfitobacter)
The steps and any description are KEGG's general ones. This genome's genes are matched to them by orthology.

## Reaction sequence 1
(1) GTP => 2,5-Diamino-6-(5-phospho-D-ribosylamino)pyrimidin-4(3H)-one. GTP + 4 H2O <=> Formate + 2,5-Diamino-6-(5-phospho-D-ribosylamino)pyrimidin-4(3H)-one + 2 Orthophosphate (R00425, EC 3.5.4.25). Catalysed by 3,4-dihydroxy 2-butanone 4-phosphate synthase / GTP cyclohydrolase II: SD1155_10865.
(2) 2,5-Diamino-6-(5-phospho-D-ribosylamino)pyrimidin-4(3H)-one => 5-Amino-6-(5'-phosphoribosylamino)uracil. 2,5-Diamino-6-(5-phospho-D-ribosylamino)pyrimidin-4(3H)-one + H2O <=> 5-Amino-6-(5'-phosphoribosylamino)uracil + Ammonia (R03459, EC 3.5.4.26). Catalysed by diaminohydroxyphosphoribosylaminopyrimidine deaminase / 5-amino-6-(5-phosphoribosylamino)uracil reductase: ribD (SD1155_10875).
(3) 5-Amino-6-(5'-phosphoribosylamino)uracil => 5-Amino-6-(5'-phospho-D-ribitylamino)uracil. 5-Amino-6-(5'-phospho-D-ribitylamino)uracil + NADP+ <=> 5-Amino-6-(5'-phosphoribosylamino)uracil + NADPH + H+ (R03458, EC 1.1.1.193). Catalysed by diaminohydroxyphosphoribosylaminopyrimidine deaminase / 5-amino-6-(5-phosphoribosylamino)uracil reductase: ribD.
(4) 5-Amino-6-(5'-phospho-D-ribitylamino)uracil => 5-Amino-6-(1-D-ribitylamino)uracil. 5-Amino-6-(5'-phospho-D-ribitylamino)uracil + H2O <=> 5-Amino-6-(1-D-ribitylamino)uracil + Orthophosphate (R07280, EC 3.1.3.104). Catalysed by 5-amino-6-(5-phospho-D-ribitylamino)uracil phosphatase: SD1155_07240.
(5) New starting compound: D-Ribulose 5-phosphate => L-3,4-Dihydroxybutan-2-one 4-phosphate. D-Ribulose 5-phosphate <=> L-3,4-Dihydroxybutan-2-one 4-phosphate + Formate (R07281, EC 4.1.99.12). Catalysed by 3,4-dihydroxy 2-butanone 4-phosphate synthase / GTP cyclohydrolase II: SD1155_10865.
(6) 5-Amino-6-(1-D-ribitylamino)uracil + L-3,4-Dihydroxybutan-2-one 4-phosphate => 6,7-Dimethyl-8-(D-ribityl)lumazine. 5-Amino-6-(1-D-ribitylamino)uracil + L-3,4-Dihydroxybutan-2-one 4-phosphate <=> 6,7-Dimethyl-8-(D-ribityl)lumazine + 2 H2O + Orthophosphate (R04457, EC 2.5.1.78). Catalysed by 6,7-dimethyl-8-ribityllumazine synthase: SD1155_10860.
(7) 6,7-Dimethyl-8-(D-ribityl)lumazine => Riboflavin. 2 6,7-Dimethyl-8-(D-ribityl)lumazine <=> Riboflavin + 5-Amino-6-(1-D-ribitylamino)uracil (R00066, EC 2.5.1.9). Catalysed by riboflavin synthase: SD1155_10870.
(8) Riboflavin => FMN. ATP + Riboflavin <=> ADP + FMN (R00549, EC 2.7.1.26). Catalysed by riboflavin kinase / FMN adenylyltransferase: SD1155_08520.
(9) FMN => FAD. ATP + FMN <=> Diphosphate + FAD (R00161, EC 2.7.7.2). Catalysed by riboflavin kinase / FMN adenylyltransferase: SD1155_08520.

## Reaction sequence 2
(1) L-Glutamyl-tRNA(Glu) => (S)-4-Amino-5-oxopentanoate. L-Glutamyl-tRNA(Glu) + NADPH + H+ <=> (S)-4-Amino-5-oxopentanoate + tRNA(Glu) + NADP+ (R04109, EC 1.2.1.70). Catalysed by glutamyl-tRNA reductase: SD1155_10385.
(2) (S)-4-Amino-5-oxopentanoate => 5-Aminolevulinate. 5-Aminolevulinate <=> (S)-4-Amino-5-oxopentanoate (R02272, EC 5.4.3.8). Catalysed by glutamate-1-semialdehyde 2,1-aminomutase: hemL (SD1155_10360), SD1155_11340.
(3) 5-Aminolevulinate => Porphobilinogen. 2 5-Aminolevulinate <=> Porphobilinogen + 2 H2O (R00036, EC 4.2.1.24). Catalysed by porphobilinogen synthase: SD1155_10365.
(4) Porphobilinogen => Hydroxymethylbilane. 4 Porphobilinogen + H2O <=> Hydroxymethylbilane + 4 Ammonia (R00084, EC 2.5.1.61). Catalysed by hydroxymethylbilane synthase: SD1155_10375.
(5) Hydroxymethylbilane => Uroporphyrinogen III. Hydroxymethylbilane <=> Uroporphyrinogen III + H2O (R03165, EC 4.2.1.75). Catalysed by uroporphyrinogen-III synthase: SD1155_10370.
(6) Uroporphyrinogen III => Coproporphyrinogen III. Uroporphyrinogen III <=> Coproporphyrinogen III + 4 CO2 (R03197, EC 4.1.1.37). Catalysed by uroporphyrinogen decarboxylase: SD1155_11035.
(7) Coproporphyrinogen III => Coproporphyrin III. Coproporphyrinogen III + 3 Oxygen <=> Coproporphyrin III + 3 Hydrogen peroxide (R04178, EC 1.3.3.15). Catalysed by protoporphyrinogen/coproporphyrinogen III oxidase: SD1155_11025.
(8) Coproporphyrin III => Fe-coproporphyrin III. Fe-coproporphyrin III + 2 H+ <=> Coproporphyrin III + Fe2+ (R11329, EC 4.99.1.9). Catalysed by protoporphyrin/coproporphyrin ferrochelatase: hemH (SD1155_11030).
(9) Fe-coproporphyrin III => Heme. Fe-coproporphyrin III + 2 Hydrogen peroxide <=> Heme + 2 CO2 + 4 H2O (R11522, EC 1.3.98.5). Catalysed by hydrogen peroxide-dependent heme synthase: SD1155_05710.

## Reaction sequence 3 (genes listed for only part of it)
(1) GTP => Formamidopyrimidine nucleoside triphosphate. GTP + H2O <=> Formamidopyrimidine nucleoside triphosphate (R00428, EC 3.5.4.16). Catalysed by GTP cyclohydrolase IB: SD1155_05620.
(2) Formamidopyrimidine nucleoside triphosphate => 2,5-Diaminopyrimidine nucleoside triphosphate. Formamidopyrimidine nucleoside triphosphate + H2O <=> 2,5-Diaminopyrimidine nucleoside triphosphate + Formate (R05046, EC 3.5.4.16). Catalysed by GTP cyclohydrolase IB: SD1155_05620.
(3) 2,5-Diaminopyrimidine nucleoside triphosphate <=> 2,5-Diamino-6-(5'-triphosphoryl-3',4'-trihydroxy-2'-oxopentyl)-amino-4-oxopyrimidine (R05048, EC 3.5.4.16). Catalysed by GTP cyclohydrolase IB: SD1155_05620.
(4) 2,5-Diamino-6-(5'-triphosphoryl-3',4'-trihydroxy-2'-oxopentyl)-amino-4-oxopyrimidine => 7,8-Dihydroneopterin 3'-triphosphate. 7,8-Dihydroneopterin 3'-triphosphate + H2O <=> 2,5-Diamino-6-(5'-triphosphoryl-3',4'-trihydroxy-2'-oxopentyl)-amino-4-oxopyrimidine (R04639, EC 3.5.4.16). Catalysed by GTP cyclohydrolase IB: SD1155_05620.
(5) 7,8-Dihydroneopterin 3'-triphosphate => Dihydroneopterin phosphate. Reaction R04638. No gene is listed for this step.
(6) Dihydroneopterin phosphate => 7,8-Dihydroneopterin. Reaction R04621. No gene is listed for this step.
Alternative to steps 5-6: 7,8-Dihydroneopterin 3'-triphosphate => 7,8-Dihydroneopterin. 7,8-Dihydroneopterin 3'-triphosphate + 3 H2O <=> 7,8-Dihydroneopterin + 3 Orthophosphate (R04620, EC 3.1.3.1). Catalysed by alkaline phosphatase: SD1155_03005.
(7) 7,8-Dihydroneopterin => 6-(Hydroxymethyl)-7,8-dihydropterin. 7,8-Dihydroneopterin <=> Glycolaldehyde + 6-(Hydroxymethyl)-7,8-dihydropterin (R03504, EC 4.1.2.25). Catalysed by 7,8-dihydroneopterin aldolase/epimerase/oxygenase: folB (SD1155_05260).
(8) 6-(Hydroxymethyl)-7,8-dihydropterin => 6-Hydroxymethyl-7,8-dihydropterin diphosphate. ATP + 6-(Hydroxymethyl)-7,8-dihydropterin <=> AMP + 6-Hydroxymethyl-7,8-dihydropterin diphosphate (R03503, EC 2.7.6.3). Catalysed by 2-amino-4-hydroxy-6-hydroxymethyldihydropteridine diphosphokinase: folK (SD1155_05265).
(9) From the product of step 7: 6-(Hydroxymethyl)-7,8-dihydropterin => Dihydropteroate. 6-(Hydroxymethyl)-7,8-dihydropterin + 4-Aminobenzoate <=> Dihydropteroate + H2O (R03066, EC 2.5.1.15). Catalysed by dihydropteroate synthase: folP (SD1155_05255).
(10) From the product of step 8: 6-Hydroxymethyl-7,8-dihydropterin diphosphate => Dihydropteroate. 6-Hydroxymethyl-7,8-dihydropterin diphosphate + 4-Aminobenzoate <=> Diphosphate + Dihydropteroate (R03067, EC 2.5.1.15). Catalysed by dihydropteroate synthase: folP.
(11) Dihydropteroate => Dihydrofolate. ATP + Dihydropteroate + L-Glutamate <=> ADP + Orthophosphate + Dihydrofolate (R02237, EC 6.3.2.12, 6.3.2.17). Catalysed by dihydrofolate synthase / folylpolyglutamate synthase: SD1155_10340.
(12) Dihydrofolate <=> Tetrahydrofolate. Tetrahydrofolate + NAD+ <=> Dihydrofolate + NADH + H+ (R00936, EC 1.5.1.3). Catalysed by dihydrofolate reductase: SD1155_09285. Alternatively: Tetrahydrofolate + NADP+ <=> Dihydrofolate + NADPH + H+ (R00939, EC 1.5.1.3). Catalysed by dihydrofolate reductase: SD1155_09285.

## Reaction sequence 4
(1) UMP <=> UDP. ATP + UMP <=> ADP + UDP (R00158, EC 2.7.4.22). Catalysed by uridylate kinase: SD1155_08450.
(2) UDP <=> UTP. ATP + UDP <=> ADP + UTP (R00156, EC 2.7.4.6). Catalysed by nucleoside-diphosphate kinase: SD1155_09460.
(3) UTP => CTP. ATP + UTP + Ammonia <=> ADP + Orthophosphate + CTP (R00571, EC 6.3.4.2). Catalysed by CTP synthase: SD1155_00345. Alternatively: ATP + UTP + L-Glutamine + H2O <=> ADP + Orthophosphate + CTP + L-Glutamate (R00573, EC 6.3.4.2). Catalysed by CTP synthase: SD1155_00345.
(4) CTP <=> CDP. ATP + CDP <=> ADP + CTP (R00570, EC 2.7.4.6). Catalysed by nucleoside-diphosphate kinase: SD1155_09460.

## Reaction sequence 5
(1) L-Valine <=> 3-Methyl-2-oxobutanoic acid. L-Valine + 2-Oxoglutarate <=> 3-Methyl-2-oxobutanoic acid + L-Glutamate (R01214, EC 2.6.1.42). Catalysed by branched-chain amino acid aminotransferase: SD1155_05560.
(2) 3-Methyl-2-oxobutanoic acid => 2-Dehydropantoate. 5,10-Methylenetetrahydrofolate + 3-Methyl-2-oxobutanoic acid + H2O <=> Tetrahydrofolate + 2-Dehydropantoate (R01226, EC 2.1.2.11). Catalysed by 3-methyl-2-oxobutanoate hydroxymethyltransferase: panB (SD1155_02735).
(3) 2-Dehydropantoate => (R)-Pantoate. (R)-Pantoate + NADP+ <=> 2-Dehydropantoate + NADPH + H+ (R02472, EC 1.1.1.169). Catalysed by 2-dehydropantoate 2-reductase: SD1155_01960, SD1155_02740.
(4) New starting compound: L-Aspartate => beta-Alanine. L-Aspartate <=> beta-Alanine + CO2 (R00489, EC 4.1.1.11). Catalysed by aspartate 1-decarboxylase: SD1155_02725.
(5) (R)-Pantoate + beta-Alanine => Pantothenate. ATP + (R)-Pantoate + beta-Alanine <=> AMP + Diphosphate + Pantothenate (R02473, EC 6.3.2.1). Catalysed by pantoate--beta-alanine ligase: SD1155_02730.

## Reaction sequence 6
(1) Pantothenate => D-4'-Phosphopantothenate. ATP + Pantothenate <=> ADP + D-4'-Phosphopantothenate (R03018, EC 2.7.1.33). Catalysed by type II pantothenate kinase: SD1155_00360.
(2) D-4'-Phosphopantothenate => (R)-4'-Phosphopantothenoyl-L-cysteine. CTP + D-4'-Phosphopantothenate + L-Cysteine <=> CMP + Diphosphate + (R)-4'-Phosphopantothenoyl-L-cysteine (R04231, EC 6.3.2.5). Catalysed by phosphopantothenoylcysteine decarboxylase / phosphopantothenate---cysteine ligase: coaBC (SD1155_08220).
(3) (R)-4'-Phosphopantothenoyl-L-cysteine => Pantetheine 4'-phosphate. (R)-4'-Phosphopantothenoyl-L-cysteine <=> Pantetheine 4'-phosphate + CO2 (R03269, EC 4.1.1.36). Catalysed by phosphopantothenoylcysteine decarboxylase / phosphopantothenate---cysteine ligase: coaBC.
(4) Pantetheine 4'-phosphate => Dephospho-CoA. ATP + Pantetheine 4'-phosphate <=> Diphosphate + Dephospho-CoA (R03035, EC 2.7.7.3). Catalysed by pantetheine-phosphate adenylyltransferase: SD1155_07900.
(5) Dephospho-CoA => CoA. ATP + Dephospho-CoA <=> ADP + CoA (R00130, EC 2.7.1.24). Catalysed by dephospho-CoA kinase: SD1155_10460.

## Reaction sequence 7
(1) GTP => (8S)-3',8-Cyclo-7,8-dihydroguanosine 5'-triphosphate. GTP + S-Adenosyl-L-methionine + Reduced acceptor <=> (8S)-3',8-Cyclo-7,8-dihydroguanosine 5'-triphosphate + 5'-Deoxyadenosine + L-Methionine + Acceptor (R09394, EC 4.1.99.22). Catalysed by GTP 3',8-cyclase: moaA (SD1155_00980).
(2) (8S)-3',8-Cyclo-7,8-dihydroguanosine 5'-triphosphate => Precursor Z. (8S)-3',8-Cyclo-7,8-dihydroguanosine 5'-triphosphate + H2O <=> Precursor Z + Diphosphate (R11372, EC 4.6.1.17). Catalysed by cyclic pyranopterin monophosphate synthase: moaC (SD1155_01010).
(3) Precursor Z => Molybdopterin. Precursor Z + 2 Thiocarboxy-[sulfur-carrier protein] <=> Molybdopterin + 2 Sulfur-carrier protein (R09395, EC 2.8.1.12). Catalysed by molybdopterin synthase catalytic subunit: SD1155_00995.
(4) Molybdopterin => Adenylated molybdopterin. ATP + Molybdopterin <=> Diphosphate + Adenylated molybdopterin (R09726, EC 2.7.7.75). Catalysed by molybdopterin adenylyltransferase: SD1155_01015.
(5) Adenylated molybdopterin => Molybdoenzyme molybdenum cofactor. Adenylated molybdopterin + Molybdate <=> Molybdoenzyme molybdenum cofactor + AMP + H2O (R09735, EC 2.10.1.1). Catalysed by molybdopterin molybdotransferase: SD1155_01005.

## Reaction sequence 8
(1) IMP => N6-(1,2-Dicarboxyethyl)-AMP. GTP + IMP + L-Aspartate <=> GDP + Orthophosphate + N6-(1,2-Dicarboxyethyl)-AMP (R01135, EC 6.3.4.4). Catalysed by adenylosuccinate synthase: SD1155_04160.
(2) N6-(1,2-Dicarboxyethyl)-AMP => AMP. N6-(1,2-Dicarboxyethyl)-AMP <=> Fumarate + AMP (R01083, EC 4.3.2.2). Catalysed by adenylosuccinate lyase: SD1155_11565.
(3) AMP => ADP. ATP + AMP <=> 2 ADP (R00127, EC 2.7.4.3). Catalysed by adenylate kinase: SD1155_00790.
(4) ADP => ATP. ATP + NDP <=> ADP + Nucleoside triphosphate (R00331, EC 2.7.4.6). Catalysed by nucleoside-diphosphate kinase: SD1155_09460.

## Reaction sequence 9
(1) Tetrahydrofolate => 5,10-Methylenetetrahydrofolate. 5,10-Methylenetetrahydrofolate + Glycine + H2O <=> Tetrahydrofolate + L-Serine (R00945, EC 2.1.2.1). Catalysed by glycine hydroxymethyltransferase: SD1155_00270.
(2) 5,10-Methylenetetrahydrofolate <=> 5,10-Methenyltetrahydrofolate. 5,10-Methylenetetrahydrofolate + NADP+ <=> 5,10-Methenyltetrahydrofolate + NADPH (R01220, EC 1.5.1.5). Catalysed by methylenetetrahydrofolate dehydrogenase (NADP+) / methenyltetrahydrofolate cyclohydrolase: SD1155_07595.
(3) 5,10-Methenyltetrahydrofolate <=> 10-Formyltetrahydrofolate. 5,10-Methenyltetrahydrofolate + H2O <=> 10-Formyltetrahydrofolate + H+ (R01655, EC 3.5.4.9). Catalysed by methylenetetrahydrofolate dehydrogenase (NADP+) / methenyltetrahydrofolate cyclohydrolase: SD1155_07595.
(4) 10-Formyltetrahydrofolate => Tetrahydrofolate. Tetrahydrofolate + Formate + ATP <=> ADP + Orthophosphate + 10-Formyltetrahydrofolate (R00943, EC 6.3.4.3). Catalysed by formate--tetrahydrofolate ligase: SD1155_10690.

## Reaction sequence 10
(1) Octanoyl-[acp] => [Glycine cleavage system H]-N6-octanoyl-L-lysine. Octanoyl-[acp] + Glycine cleavage system H <=> [Glycine cleavage system H]-N6-octanoyl-L-lysine + Acyl-carrier protein (R12428, EC 2.3.1.181). Catalysed by lipoyl(octanoyl) transferase: SD1155_09750.
(2) [Glycine cleavage system H]-N6-octanoyl-L-lysine => Dihydrolipoylprotein. [Glycine cleavage system H]-N6-octanoyl-L-lysine + [Fe-S] cluster scaffold protein carrying a [4Fe-4S]2+ cluster + 2 S-Adenosyl-L-methionine + 2 Reduced [2Fe-2S] ferredoxin + 8 H+ <=> Dihydrolipoylprotein + [Fe-S] cluster scaffold protein + 2 Hydrogen sulfide + 4 Fe2+ + 2 L-Methionine + 2 5'-Deoxyadenosine + 2 Oxidized [2Fe-2S] ferredoxin (R12424, EC 2.8.1.8). Catalysed by lipoyl synthase: lipA (SD1155_06975).
(3) Dihydrolipoylprotein => Enzyme N6-(dihydrolipoyl)lysine. Dihydrolipoylprotein + Lipoyl-carrier protein E2 <=> Glycine cleavage system H + Enzyme N6-(dihydrolipoyl)lysine (R12432, EC 2.3.1.204). Catalysed by lipoyl-[GcvH]:protein N-lipoyltransferase: SD1155_05720.

## Reaction sequence 11 (genes listed for only part of it)
(1) L-Glutamate => L-Glutamyl-tRNA(Glu). tRNA(Glu) + L-Glutamate + ATP <=> L-Glutamyl-tRNA(Glu) + Diphosphate + AMP (R05578, EC 6.1.1.24). Catalysed by nondiscriminating glutamyl-tRNA synthetase: SD1155_05385.
(2) L-Glutamyl-tRNA(Glu) => (S)-4-Amino-5-oxopentanoate. Reaction R04109 (SD1155_10385), as in step 1 of reaction sequence 2.
(3) (S)-4-Amino-5-oxopentanoate => 5-Aminolevulinate. Reaction R02272 (hemL, SD1155_11340), as in step 2 of reaction sequence 2.
(4) 5-Aminolevulinate => Porphobilinogen. Reaction R00036 (SD1155_10365), as in step 3 of reaction sequence 2.
(5) Porphobilinogen => Hydroxymethylbilane. Reaction R00084 (SD1155_10375), as in step 4 of reaction sequence 2.
(6) Hydroxymethylbilane => Uroporphyrinogen III. Reaction R03165 (SD1155_10370), as in step 5 of reaction sequence 2.
(7) Uroporphyrinogen III => Coproporphyrinogen III. Reaction R03197 (SD1155_11035), as in step 6 of reaction sequence 2.
(8) Coproporphyrinogen III => Protoporphyrinogen IX. Reaction R03220 or R06895. No gene is listed for this step.
(9) Protoporphyrinogen IX => Protoporphyrin. Protoporphyrinogen IX + 3 Oxygen <=> Protoporphyrin + 3 Hydrogen peroxide (R03222, EC 1.3.3.4). Catalysed by protoporphyrinogen/coproporphyrinogen III oxidase: SD1155_11025.
(10) Protoporphyrin => Heme. Protoporphyrin + Fe2+ <=> Heme + 2 H+ (R00310, EC 4.98.1.1). Catalysed by protoporphyrin/coproporphyrin ferrochelatase: hemH.

## Reaction sequence 12 (genes listed for only part of it)
(1) Chorismate <=> Isochorismate (R01717, EC 5.4.4.2). Catalysed by menaquinone-specific isochorismate synthase: SD1155_07500.
(2) Isochorismate => 2-Succinyl-5-enolpyruvyl-6-hydroxy-3-cyclohexene-1-carboxylate. Reaction R08165. No gene is listed for this step.
(3) 2-Succinyl-5-enolpyruvyl-6-hydroxy-3-cyclohexene-1-carboxylate => (1R,6R)-6-Hydroxy-2-succinylcyclohexa-2,4-diene-1-carboxylate. 2-Succinyl-5-enolpyruvyl-6-hydroxy-3-cyclohexene-1-carboxylate <=> (1R,6R)-6-Hydroxy-2-succinylcyclohexa-2,4-diene-1-carboxylate + Pyruvate (R08166, EC 4.2.99.20). Catalysed by 2-succinyl-6-hydroxy-2,4-cyclohexadiene-1-carboxylate synthase: menH (SD1155_07510).
(4) (1R,6R)-6-Hydroxy-2-succinylcyclohexa-2,4-diene-1-carboxylate => 2-Succinylbenzoate. 2-Succinylbenzoate + H2O <=> (1R,6R)-6-Hydroxy-2-succinylcyclohexa-2,4-diene-1-carboxylate (R04031, EC 4.2.1.113). Catalysed by o-succinylbenzoate synthase: menC (SD1155_10965).
(5) 2-Succinylbenzoate => 2-Succinylbenzoyl-CoA. ATP + 2-Succinylbenzoate + CoA <=> AMP + Diphosphate + 2-Succinylbenzoyl-CoA (R04030, EC 6.2.1.26). Catalysed by o-succinylbenzoate---CoA ligase: menE (SD1155_10970).
(6) 2-Succinylbenzoyl-CoA => 1,4-Dihydroxy-2-naphthoyl-CoA. 2-Succinylbenzoyl-CoA <=> 1,4-Dihydroxy-2-naphthoyl-CoA + H2O (R07263, EC 4.1.3.36). Catalysed by naphthoate synthase: SD1155_07515.
(7) 1,4-Dihydroxy-2-naphthoyl-CoA => 1,4-Dihydroxy-2-naphthoate. 1,4-Dihydroxy-2-naphthoyl-CoA + H2O <=> 1,4-Dihydroxy-2-naphthoate + CoA (R07262, EC 3.1.2.28). Catalysed by 1,4-dihydroxy-2-naphthoyl-CoA hydrolase: SD1155_07080.
(8) 1,4-Dihydroxy-2-naphthoate + all-trans-Polyprenyl diphosphate => Demethylmenaquinol. all-trans-Polyprenyl diphosphate + 1,4-Dihydroxy-2-naphthoate <=> Demethylmenaquinol + Diphosphate + CO2 (R10757, EC 2.5.1.74). Catalysed by 1,4-dihydroxy-2-naphthoate polyprenyltransferase: SD1155_07495.
(9) Demethylmenaquinol => Menaquinol. Demethylmenaquinol + S-Adenosyl-L-methionine <=> Menaquinol + S-Adenosyl-L-homocysteine (R09736, EC 2.1.1.163). Catalysed by demethylmenaquinone methyltransferase / 2-methoxy-6-polyprenyl-1,4-benzoquinol methylase: SD1155_09470.

## Reaction sequence 13 (genes listed for only part of it)
(1) Malonyl-[acyl-carrier protein] => Malonyl-[acp] methyl ester. Reaction R09543. No gene is listed for this step.
(2) Malonyl-[acp] methyl ester => 3-Ketoglutaryl-[acp] methyl ester. Malonyl-[acp] methyl ester + Malonyl-[acyl-carrier protein] <=> 3-Ketoglutaryl-[acp] methyl ester + CO2 + Acyl-carrier protein (R10115, EC 2.3.1.179). Catalysed by 3-oxoacyl-[acyl-carrier-protein] synthase II: fabF (SD1155_07270).
(3) 3-Ketoglutaryl-[acp] methyl ester => 3-Hydroxyglutaryl-[acp] methyl ester. 3-Ketoglutaryl-[acp] methyl ester + NADPH + H+ <=> 3-Hydroxyglutaryl-[acp] methyl ester + NADP+ (R10116, EC 1.1.1.100). Catalysed by 3-oxoacyl-[acyl-carrier protein] reductase: SD1155_08315, SD1155_08565.
(4) 3-Hydroxyglutaryl-[acp] methyl ester => Enoylglutaryl-[acp] methyl ester. 3-Hydroxyglutaryl-[acp] methyl ester <=> Enoylglutaryl-[acp] methyl ester + H2O (R10117, EC 4.2.1.59). Catalysed by 3-hydroxyacyl-[acyl-carrier-protein] dehydratase: fabZ (SD1155_00200).
(5) Enoylglutaryl-[acp] methyl ester => Glutaryl-[acp] methyl ester. Enoylglutaryl-[acp] methyl ester + NADPH + H+ <=> Glutaryl-[acp] methyl ester + NADP+ (R10118, EC 1.3.1.10). Catalysed by enoyl-[acyl-carrier protein] reductase I: SD1155_07375.
(6) Glutaryl-[acp] methyl ester => 3-Ketopimeloyl-[acp] methyl ester. Glutaryl-[acp] methyl ester + Malonyl-[acyl-carrier protein] <=> 3-Ketopimeloyl-[acp] methyl ester + CO2 + Acyl-carrier protein (R10119, EC 2.3.1.179). Catalysed by 3-oxoacyl-[acyl-carrier-protein] synthase II: fabF.
(7) 3-Ketopimeloyl-[acp] methyl ester => 3-Hydroxypimeloyl-[acp] methyl ester. 3-Ketopimeloyl-[acp] methyl ester + NADPH + H+ <=> 3-Hydroxypimeloyl-[acp] methyl ester + NADP+ (R10120, EC 1.1.1.100). Catalysed by 3-oxoacyl-[acyl-carrier protein] reductase: SD1155_08315, SD1155_08565.
(8) 3-Hydroxypimeloyl-[acp] methyl ester => Enoylpimeloyl-[acp] methyl ester. 3-Hydroxypimeloyl-[acp] methyl ester <=> Enoylpimeloyl-[acp] methyl ester + H2O (R10121, EC 4.2.1.59). Catalysed by 3-hydroxyacyl-[acyl-carrier-protein] dehydratase: fabZ.
(9) Enoylpimeloyl-[acp] methyl ester => Pimeloyl-[acyl-carrier protein] methyl ester. Enoylpimeloyl-[acp] methyl ester + NADPH + H+ <=> Pimeloyl-[acyl-carrier protein] methyl ester + NADP+ (R10122, EC 1.3.1.10). Catalysed by enoyl-[acyl-carrier protein] reductase I: SD1155_07375.
(10) Pimeloyl-[acyl-carrier protein] methyl ester => Pimeloyl-[acyl-carrier protein]. Reaction R09725. No gene is listed for this step.

## Reaction sequence 14 (genes listed for only part of it)
(1) Sulfur-carrier protein => Adenylyl-[sulfur-carrier protein]. Sulfur-carrier protein + ATP <=> Adenylyl-[sulfur-carrier protein] + Diphosphate (R07459, EC 2.7.7.73). Catalysed by sulfur carrier protein ThiS adenylyltransferase: SD1155_02270.
(2) Adenylyl-[sulfur-carrier protein] => Thiocarboxy-[sulfur-carrier protein]. [Enzyme]-S-sulfanylcysteine + Adenylyl-[sulfur-carrier protein] + Reduced acceptor <=> AMP + Thiocarboxy-[sulfur-carrier protein] + [Enzyme]-cysteine + Acceptor (R07461, EC 2.8.1.4). Catalysed by tRNA uracil 4-sulfurtransferase: SD1155_10585.
(3) New starting compound: Glycine => Iminoglycine. Glycine + Oxygen <=> Iminoglycine + Hydrogen peroxide (R07463, EC 1.4.3.19). Catalysed by glycine oxidase: thiO (SD1155_02255).
(4) 1-Deoxy-D-xylulose 5-phosphate + Iminoglycine + Thiocarboxy-[sulfur-carrier protein] => 2-[(2R,5Z)-2-Carboxy-4-methylthiazol-5(2H)-ylidene]ethyl phosphate. 1-Deoxy-D-xylulose 5-phosphate + Iminoglycine + Thiocarboxy-[sulfur-carrier protein] <=> 2-[(2R,5Z)-2-Carboxy-4-methylthiazol-5(2H)-ylidene]ethyl phosphate + Sulfur-carrier protein + 2 H2O (R10247, EC 2.8.1.10). Catalysed by thiazole synthase: SD1155_02265.
(5) 2-[(2R,5Z)-2-Carboxy-4-methylthiazol-5(2H)-ylidene]ethyl phosphate <=> 2-(2-Carboxy-4-methylthiazol-5-yl)ethyl phosphate (R09977, EC 5.3.99.10). Catalysed by thiazole tautomerase (transcriptional regulator TenI): SD1155_02250.
(6) New starting compound: Aminoimidazole ribotide => 4-Amino-2-methyl-5-(phosphooxymethyl)pyrimidine. Reaction R03472. No gene is listed for this step.
(7) 4-Amino-2-methyl-5-(phosphooxymethyl)pyrimidine => 4-Amino-5-hydroxymethyl-2-methylpyrimidine diphosphate. ATP + 4-Amino-2-methyl-5-(phosphooxymethyl)pyrimidine <=> ADP + 4-Amino-5-hydroxymethyl-2-methylpyrimidine diphosphate (R04509, EC 2.7.4.7). Catalysed by hydroxymethylpyrimidine/phosphomethylpyrimidine kinase: thiD (SD1155_00175).
(8) 4-Amino-5-hydroxymethyl-2-methylpyrimidine diphosphate + 2-(2-Carboxy-4-methylthiazol-5-yl)ethyl phosphate => Thiamin monophosphate. 4-Amino-5-hydroxymethyl-2-methylpyrimidine diphosphate + 2-(2-Carboxy-4-methylthiazol-5-yl)ethyl phosphate <=> Thiamin monophosphate + Diphosphate + CO2 (R10712, EC 2.5.1.3). Catalysed by thiamine-phosphate pyrophosphorylase: SD1155_00165.
(9) Thiamin monophosphate => Thiamin diphosphate. Reaction R00617. No gene is listed for this step.

## Reaction sequence 15
(1) L-Glutamine => Carbamoyl phosphate. 2 ATP + L-Glutamine + HCO3- + H2O <=> 2 ADP + Orthophosphate + L-Glutamate + Carbamoyl phosphate (R00575, EC 6.3.5.5). Catalysed by carbamoyl-phosphate synthase large subunit: SD1155_08180; carbamoyl-phosphate synthase small subunit: SD1155_08175.
(2) Carbamoyl phosphate => N-Carbamoyl-L-aspartate. Carbamoyl phosphate + L-Aspartate <=> Orthophosphate + N-Carbamoyl-L-aspartate (R01397, EC 2.1.3.2). Catalysed by aspartate carbamoyltransferase catalytic subunit: SD1155_08165.
(3) N-Carbamoyl-L-aspartate => (S)-Dihydroorotate. (S)-Dihydroorotate + H2O <=> N-Carbamoyl-L-aspartate (R01993, EC 3.5.2.3). Catalysed by dihydroorotase: SD1155_08170.
(4) (S)-Dihydroorotate => Orotate. (S)-Dihydroorotate + Fumarate <=> Orotate + Succinate (R01867, EC 1.3.98.1). Catalysed by dihydroorotate dehydrogenase (fumarate): SD1155_02675.
(5) Orotate + 5-Phospho-alpha-D-ribose 1-diphosphate => Orotidine 5'-phosphate. Orotidine 5'-phosphate + Diphosphate <=> Orotate + 5-Phospho-alpha-D-ribose 1-diphosphate (R01870, EC 2.4.2.10). Catalysed by orotate phosphoribosyltransferase: SD1155_08190.
(6) Orotidine 5'-phosphate => UMP. Orotidine 5'-phosphate <=> UMP + CO2 (R00965, EC 4.1.1.23). Catalysed by orotidine-5'-phosphate decarboxylase: SD1155_08185.

## Further reactions
Uroporphyrinogen III => Precorrin 2. 2 S-Adenosyl-L-methionine + Uroporphyrinogen III <=> 2 S-Adenosyl-L-homocysteine + Precorrin 2 (R03194, EC 2.1.1.107). Catalysed by uroporphyrin-III C-methyltransferase: cobA (SD1155_01775), cobA (SD1155_02945).
Sirohydrochlorin => Cobalt-sirohydrochlorin. Sirohydrochlorin + Cobalt ion <=> Cobalt-sirohydrochlorin + 2 H+ (R05807, EC 4.99.1.3). Catalysed by sirohydrochlorin cobaltochelatase: SD1155_01790.
2-Methoxy-6-all-trans-polyprenyl-1,4-benzoquinol => 5-Methoxy-2-methyl-3-(all-trans-polyprenyl)benzene-1,4-diol. S-Adenosyl-L-methionine + 2-Methoxy-6-all-trans-polyprenyl-1,4-benzoquinol <=> S-Adenosyl-L-homocysteine + 5-Methoxy-2-methyl-3-(all-trans-polyprenyl)benzene-1,4-diol (R09737, EC 2.1.1.201). Catalysed by demethylmenaquinone methyltransferase / 2-methoxy-6-polyprenyl-1,4-benzoquinol methylase: SD1155_09470.
Nicotinate D-ribonucleotide => Deamino-NAD+. ATP + Nicotinate D-ribonucleotide <=> Diphosphate + Deamino-NAD+ (R03005, EC 2.7.7.18). Catalysed by nicotinate-nucleotide adenylyltransferase: SD1155_10050.
Deamino-NAD+ => NAD+. ATP + Deamino-NAD+ + Ammonia <=> AMP + Diphosphate + NAD+ (R00189, EC 6.3.1.5). Catalysed by NAD+ synthase: SD1155_11580.
D-Fructose 6-phosphate => D-Mannose 6-phosphate. D-Mannose 6-phosphate <=> D-Fructose 6-phosphate (R00772, EC 5.3.1.8). Catalysed by mannose-6-phosphate isomerase: SD1155_00430, manA (SD1155_03695).
D-Glucose 1-phosphate => UDP-glucose. UTP + D-Glucose 1-phosphate <=> Diphosphate + UDP-glucose (R00289, EC 2.7.7.9). Catalysed by UTP--glucose-1-phosphate uridylyltransferase: galU (SD1155_02195), galU (SD1155_03475).
Thiamin monophosphate => Thiamine. Thiamin monophosphate + H2O <=> Thiamine + Orthophosphate (R02135, EC 3.1.3.1). Catalysed by alkaline phosphatase: SD1155_03005.
Thiamine => Thiamin diphosphate. ATP + Thiamine <=> AMP + Thiamin diphosphate (R00619, EC 2.7.6.2). Catalysed by thiamine pyrophosphokinase: SD1155_08275.
Dethiobiotin => Biotin. Dethiobiotin + Sulfur donor + 2 S-Adenosyl-L-methionine + 2 e- + 2 H+ <=> Biotin + 2 L-Methionine + 2 5'-Deoxyadenosine (R01078, EC 2.8.1.6). Catalysed by biotin synthase: SD1155_07090.
3-Aminopropanal => beta-Alanine. 3-Aminopropanal + NAD+ + H2O <=> beta-Alanine + NADH + H+ (R00904, EC 1.2.1.3). Catalysed by aldehyde dehydrogenase (NAD+): SD1155_00320, SD1155_02340.
[Lipoyl-carrier protein E2]-N6-octanoyl-L-lysine => Enzyme N6-(dihydrolipoyl)lysine. [Lipoyl-carrier protein E2]-N6-octanoyl-L-lysine + [Fe-S] cluster scaffold protein carrying a [4Fe-4S]2+ cluster + 2 S-Adenosyl-L-methionine + 2 Reduced [2Fe-2S] ferredoxin + 8 H+ <=> Enzyme N6-(dihydrolipoyl)lysine + [Fe-S] cluster scaffold protein + 2 Hydrogen sulfide + 4 Fe2+ + 2 L-Methionine + 2 5'-Deoxyadenosine + 2 Oxidized [2Fe-2S] ferredoxin (R12423, EC 2.8.1.8). Catalysed by lipoyl synthase: lipA.
D-Ribose 5-phosphate + D-Glyceraldehyde 3-phosphate + L-Glutamine => Pyridoxal phosphate. D-Ribose 5-phosphate + D-Glyceraldehyde 3-phosphate + L-Glutamine <=> Pyridoxal phosphate + L-Glutamate + 3 H2O + Orthophosphate (R10089, EC 4.3.3.6). Catalysed by pyridoxal 5'-phosphate synthase pdxS subunit: SD1155_05340; pyridoxal 5'-phosphate synthase pdxT subunit: pdxT (SD1155_05345).
Chorismate => 4-Amino-4-deoxychorismate. Chorismate + L-Glutamine <=> 4-Amino-4-deoxychorismate + L-Glutamate (R01716, EC 2.6.1.85). Catalysed by para-aminobenzoate synthetase component II: SD1155_06335; para-aminobenzoate synthetase component I: pabB (SD1155_06340).
4-Amino-4-deoxychorismate => 4-Aminobenzoate. 4-Amino-4-deoxychorismate <=> 4-Aminobenzoate + Pyruvate (R05553, EC 4.1.3.38). Catalysed by 4-amino-4-deoxychorismate lyase: SD1155_06345.
Phylloquinone => Phylloquinol. Phylloquinone + NADH + H+ <=> Phylloquinol + NAD+ (R03816, EC 1.6.5.2). Catalysed by NAD(P)H dehydrogenase (quinone): SD1155_03240; NAD(P)H dehydrogenase (quinone): SD1155_05545.
Heme => Heme O. Heme + H2O + trans,trans-Farnesyl diphosphate <=> Heme O + Diphosphate (R07411, EC 2.5.1.141). Catalysed by heme o synthase: SD1155_07860.
Heme O => Heme A. Heme O + H2O + 2 Acceptor <=> Heme A + 2 Reduced acceptor (R07412, EC 1.17.99.9). Catalysed by heme a synthase: SD1155_07855.
GTP => 7,8-Dihydroneopterin 3'-triphosphate. GTP + H2O <=> 7,8-Dihydroneopterin 3'-triphosphate + Formate (R00424, EC 3.5.4.16). Catalysed by GTP cyclohydrolase IB: SD1155_05620.
7,8-Dihydroneopterin 3'-triphosphate => 6-Pyruvoyltetrahydropterin. 7,8-Dihydroneopterin 3'-triphosphate <=> 6-Pyruvoyltetrahydropterin + Triphosphate (R04286, EC 4.2.3.12). Catalysed by 6-pyruvoyltetrahydropterin/6-carboxytetrahydropterin synthase: queD (SD1155_06325).
4-Methyl-5-(2-phosphooxyethyl)thiazole + 4-Amino-5-hydroxymethyl-2-methylpyrimidine diphosphate => Thiamin monophosphate. 4-Amino-5-hydroxymethyl-2-methylpyrimidine diphosphate + 4-Methyl-5-(2-phosphooxyethyl)thiazole <=> Diphosphate + Thiamin monophosphate (R03223, EC 2.5.1.3). Catalysed by thiamine-phosphate pyrophosphorylase: SD1155_00165.
Menaquinone => Menaquinol. Menaquinone + H+ + NADH <=> Menaquinol + NAD+ (R02964, EC 1.6.5.2). Catalysed by NAD(P)H dehydrogenase (quinone): SD1155_03240; NAD(P)H dehydrogenase (quinone): SD1155_05545.
NAD+ => NADP+. ATP + NAD+ <=> ADP + NADP+ (R00104, EC 2.7.1.23). Catalysed by NAD+ kinase: SD1155_07355.
Dihydrofolate <=> Folate. Dihydrofolate + NAD+ <=> Folate + NADH + H+ (R02235, EC 1.5.1.3). Catalysed by dihydrofolate reductase: SD1155_09285.
Folate => Tetrahydrofolate. Tetrahydrofolate + 2 NAD+ <=> Folate + 2 NADH + 2 H+ (R00937, EC 1.5.1.3). Catalysed by dihydrofolate reductase: SD1155_09285.
Tetrahydrofolate <=> THF-L-glutamate. ATP + Tetrahydrofolate + L-Glutamate <=> ADP + Orthophosphate + THF-L-glutamate (R00942, EC 6.3.2.17). Catalysed by dihydrofolate synthase / folylpolyglutamate synthase: SD1155_10340.
Folate => Tetrahydrofolate. Tetrahydrofolate + 2 NADP+ <=> Folate + 2 NADPH + 2 H+ (R00940, EC 1.5.1.3). Catalysed by dihydrofolate reductase: SD1155_09285.
Dihydrofolate <=> Folate. Dihydrofolate + NADP+ <=> Folate + NADPH + H+ (R02236, EC 1.5.1.3). Catalysed by dihydrofolate reductase: SD1155_09285.
Thiamine => 5-(2-Hydroxyethyl)-4-methylthiazole + 4-Amino-5-hydroxymethyl-2-methylpyrimidine. Thiamine + H2O <=> 4-Amino-5-hydroxymethyl-2-methylpyrimidine + 5-(2-Hydroxyethyl)-4-methylthiazole + H+ (R02133, EC 3.5.99.2). Catalysed by thiaminase (transcriptional activator TenA): tenA (SD1155_00180).
4-Amino-5-hydroxymethyl-2-methylpyrimidine => 4-Amino-2-methyl-5-(phosphooxymethyl)pyrimidine. ATP + 4-Amino-5-hydroxymethyl-2-methylpyrimidine <=> ADP + 4-Amino-2-methyl-5-(phosphooxymethyl)pyrimidine (R03471, EC 2.7.1.49). Catalysed by hydroxymethylpyrimidine/phosphomethylpyrimidine kinase: thiD.
5-(2-Hydroxyethyl)-4-methylthiazole => 4-Methyl-5-(2-phosphooxyethyl)thiazole. ATP + 5-(2-Hydroxyethyl)-4-methylthiazole <=> ADP + 4-Methyl-5-(2-phosphooxyethyl)thiazole (R04448, EC 2.7.1.50). Catalysed by hydroxyethylthiazole kinase: SD1155_00170.
Enzyme N6-(dihydrolipoyl)lysine <=> Enzyme N6-(lipoyl)lysine. Enzyme N6-(dihydrolipoyl)lysine + NAD+ <=> Enzyme N6-(lipoyl)lysine + NADH + H+ (R07618, EC 1.8.1.4). Catalysed by dihydrolipoyl dehydrogenase: lpdA (SD1155_02160), lpdA (SD1155_07760), lpdA (SD1155_09660).
Pyridoxal <=> Pyridoxal phosphate. ATP + Pyridoxal <=> ADP + Pyridoxal phosphate (R00174, EC 2.7.1.35). Catalysed by pyridoxine kinase: thiD (SD1155_05670).
L-Methionine => S-Adenosyl-L-methionine. Orthophosphate + Diphosphate + S-Adenosyl-L-methionine <=> ATP + L-Methionine + H2O (R00177, EC 2.5.1.6). Catalysed by S-adenosylmethionine synthetase: SD1155_10940.
Nicotinate => Nicotinate D-ribonucleotide. Nicotinate D-ribonucleotide + Diphosphate + ADP + Orthophosphate <=> Nicotinate + 5-Phospho-alpha-D-ribose 1-diphosphate + ATP + H2O + H+ (R01724, EC 6.3.4.21). Catalysed by nicotinate phosphoribosyltransferase: SD1155_11585.
Pyridoxine <=> Pyridoxine phosphate. ATP + Pyridoxine <=> ADP + Pyridoxine phosphate (R01909, EC 2.7.1.35). Catalysed by pyridoxine kinase: thiD.
L-Cysteine => [Enzyme]-S-sulfanylcysteine. [Enzyme]-cysteine + L-Cysteine <=> [Enzyme]-S-sulfanylcysteine + L-Alanine (R07460, EC 2.8.1.7). Catalysed by cysteine desulfurase: SD1155_10170, SD1155_10590.
Octanoic acid => [Lipoyl-carrier protein E2]-N6-octanoyl-L-lysine. ATP + Octanoic acid + Lipoyl-carrier protein E2 <=> [Lipoyl-carrier protein E2]-N6-octanoyl-L-lysine + AMP + Diphosphate (R12429, EC 6.3.1.20). Catalysed by lipoate---protein ligase: SD1155_07455.
7,8-Dihydrobiopterin => Tetrahydrobiopterin. Tetrahydrobiopterin + NADP+ <=> 7,8-Dihydrobiopterin + NADPH + H+ (R11765, EC 1.5.1.3). Catalysed by dihydrofolate reductase: SD1155_09285.
THF-polyglutamate <=> THF-polyglutamate. ATP + THF-polyglutamate(n) + L-Glutamate <=> ADP + Orthophosphate + THF-polyglutamate(n+1) (R04241, EC 6.3.2.17). Catalysed by dihydrofolate synthase / folylpolyglutamate synthase: SD1155_10340.

The pathway described above: Biosynthesis of cofactors - Sulfitobacter donghicola
KEGG pathway sdo01240
Class: Pathway map

## Modules complete in this genome
Riboflavin biosynthesis, plants and bacteria, GTP => riboflavin/FMN/FAD (M00125)
Tetrahydrofolate biosynthesis, GTP => THF (M00126)
Adenine ribonucleotide biosynthesis, IMP => ADP,ATP (M00049)
Pyrimidine ribonucleotide biosynthesis, UMP => UDP/UTP,CDP/CTP (M00052)
C1-unit interconversion, prokaryotes (M00140)
Pantothenate biosynthesis, valine/L-aspartate => pantothenate (M00119)
Coenzyme A biosynthesis, pantothenate => CoA (M00120)
Lipoic acid biosynthesis, animals and bacteria, octanoyl-ACP => dihydrolipoyl-H => dihydrolipoyl-E2 (M00883)
Molybdenum cofactor biosynthesis, GTP => molybdenum cofactor (M00880)
Heme biosynthesis, bacteria, glutamyl-tRNA => coproporphyrin III => heme (M00926)
Pyridoxal phosphate biosynthesis, R5P + glyceraldehyde-3P + glutamine => pyridoxal-P (M00916)
